A KEGG organism pathway
Organism: Clostridium botulinum H04402 065 (Prokaryotes > Bacteria > Clostridia > Clostridium)
Projected from a reference pathway through KEGG orthologs, so not all of it need apply to this organism.

## Reactions
  Nitrogen => Ammonia. 16 ATP + Nitrogen + 8 Reduced ferredoxin + 8 H+ + 16 H2O <=> 16 Orthophosphate + 16 ADP + 8 Oxidized ferredoxin + 2 Ammonia + Hydrogen (R05185, EC 1.18.6.1). Catalysed by nitrogenase iron protein NifH: H04402_00764.
  Carbamoyl phosphate => Carbamate. ATP + Carbamate <=> ADP + Carbamoyl phosphate (R01395, EC 2.7.2.2). Catalysed by carbamate kinase: H04402_02684.
  Ammonia => L-Glutamine. ATP + L-Glutamate + Ammonia <=> ADP + Orthophosphate + L-Glutamine (R00253, EC 6.3.1.2). Catalysed by glutamine synthetase: H04402_03665.
  L-Glutamate <=> Ammonia. L-Glutamate + NAD+ + H2O <=> 2-Oxoglutarate + Ammonia + NADH + H+ (R00243, EC 1.4.1.2). Catalysed by glutamate dehydrogenase: H04402_01806.
  L-Glutamate <=> Ammonia. L-Glutamate + NADP+ + H2O <=> 2-Oxoglutarate + Ammonia + NADPH + H+ (R00248, EC 1.4.1.13). Catalysed by glutamate synthase (NADPH) small chain: H04402_01717, H04402_03387.
  L-Glutamine => L-Glutamate. 2 L-Glutamate + NADP+ <=> L-Glutamine + 2-Oxoglutarate + NADPH + H+ (R00114, EC 1.4.1.13). Catalysed by glutamate synthase (NADPH) small chain: H04402_01717, H04402_03387.
  CO2 => HCO3-. HCO3- + H+ <=> CO2 + H2O (R10092, EC 4.2.1.1). Catalysed by carbonic anhydrase: H04402_01552; carbonic anhydrase: H04402_00556.
  Hydroxylamine => Ammonia. Ammonia + NAD+ + H2O <=> Hydroxylamine + NADH + H+ (R00143, EC 1.7.99.1). Catalysed by hydroxylamine reductase: H04402_02873.
  2-Nitropropane => Nitrite. Ethylnitronate + Oxygen + Reduced FMN <=> Acetaldehyde + Nitrite + FMN + H2O (R00025, EC 1.13.12.16). Catalysed by nitronate monooxygenase: H04402_03705.

The pathway described above: Nitrogen metabolism - Clostridium botulinum H04402 065
KEGG pathway cbj00910
Class: Metabolism > Energy metabolism

The biological process of the nitrogen cycle is a complex interplay among different microorganisms catalyzing different reactions, where nitrogen is found in various oxidation states ranging from +5 in nitrate to -3 in ammonia. The core nitrogen cycle involves four reduction pathways and two oxidation pathways. Nitrogen fixation is the process of reducing atmospheric molecular nitrogen to ammonia, a biologically useful reduced form incorporated into amino acids and other vital compounds. The ability of fixing atmospheric nitrogen by the nitrogenase enzyme complex is present in restricted prokaryotes (diazotrophs). The other reduction pathways are assimilatory nitrate reduction and dissimilatory nitrate reduction both for conversion to ammonia, and denitrification. Denitrification is a respiration in which nitrate or nitrite is reduced as a terminal electron acceptor under low oxygen or anoxic conditions, producing gaseous nitrogen compounds (N2, NO and N2O) to the atmosphere. The two oxidation pathways are nitrification and anaerobic ammonium oxidation (anammox). Nitrification is the oxidation of ammonia (NH3) with oxygen into nitrite followed by the oxidation of nitrite into nitrate. The first step is performed by ammonia-oxidizing microorganisms (e.g., Nitrosomonas and Nitrosococcus) and the second step by nitrite-oxidizing microorganisms (e.g., Nitrobacter). Anammox is a biochemical process of oxidizing ammonium (NH4+) into dinitrogen gas (N2) using nitrite as an electron acceptor. It occurs in the anammoxosome, a membrane bound compartment inside the cytoplasm, of anammox bacteria (e.g., Planctomycetes).
